Path2Models BMID000000141480: Aminobenzoate degradation
Organism: Bordetella pertussis (strain CS)
7 reactions and 17 genes.
The model assigns no subsystems; reactions are grouped by the KEGG pathway of their KEGG reaction, so a group may be only a fragment of its pathway. Arrows are two-way because the pipeline did not curate directions.

1. (S)-3-Hydroxybutanoyl-CoA hydro-lyase, EC 4.2.1.-, 4.2.1.116, 4.2.1.17, 4.2.1.55
   H2O + crotonoyl-CoA(4-) ⇌ (S)-3-hydroxybutanoyl-CoA(4-)  (intracellular)
   Genes: BPTD_0028 or BPTD_0143 or BPTD_3159 or BPTD_3236 or BPTD_3261 or BPTD_0634 or BPTD_3651

2. 2,3-dihydroxybenzoate carboxy-lyase, EC 4.1.1.46
   H(+) + 2,3-dihydroxybenzoate ⇌ CO(2) + catechol  (intracellular)
   Genes: BPTD_0587

3. Anthranilate,NADH:oxygen oxidoreductase (1,2-hydroxylating, deaminating, decarboxylating), EC 1.14.12.1
   3 H(+) + NADH(2-) + anthranilate + dioxygen ⇌ CO(2) + NH4(+) + catechol + NAD(+)  (intracellular)
   Genes: BPTD_0593 or BPTD_0594 or BPTD_0595

4. Anthranilate,NADPH:oxygen oxidoreductase (1,2-hydroxylating, deaminating, decarboxylating), EC 1.14.12.1
   3 H(+) + anthranilate + dioxygen + NADPH ⇌ CO(2) + NH4(+) + catechol + NADP(+)  (intracellular)
   Genes: BPTD_0593 or BPTD_0594 or BPTD_0595

5. Acylamide aminohydrolase, EC 3.5.1.13, 3.5.1.4, 3.5.5.1
   H2O + benzamide ⇌ NH4(+) + benzoate  (intracellular)
   Genes: BPTD_0499 or BPTD_0725 or BPTD_1804 or BPTD_2007

6. Anthranilate:CoA ligase (AMP-forming), EC 6.2.1.32
   diphosphate(3-) + anthraniloyl-CoA(4-) + AMP ⇌ CoA + anthranilate + ATP  (intracellular)
   Genes: BPTD_0306

7. 4-Hydroxybenzoate:CoA ligase (AMP-forming), EC 6.2.1.27
   diphosphate(3-) + AMP + 4-hydroxybenzoyl-CoA(4-) ⇌ CoA + 4-hydroxybenzoate + ATP  (intracellular)
   Genes: BPTD_0307